Pathway: Glycolysis / Gluconeogenesis - Enterobacter hormaechei subsp. xiangfangensis
KEGG pathway exf00010
Organism: Enterobacter hormaechei subsp. xiangfangensis (Prokaryotes > Bacteria > Enterobacteria > Enterobacter)
The steps and any description are KEGG's general ones. This genome's genes are matched to them by orthology.
Class: Metabolism > Carbohydrate metabolism

Glycolysis is the process of converting glucose into pyruvate and generating small amounts of ATP (energy) and NADH (reducing power). It is a central pathway that produces important precursor metabolites: six-carbon compounds of glucose-6P and fructose-6P and three-carbon compounds of glycerone-P, glyceraldehyde-3P, glycerate-3P, phosphoenolpyruvate, and pyruvate. Acetyl-CoA, another important precursor metabolite, is produced by oxidative decarboxylation of pyruvate. When the enzyme genes of this pathway are examined in completely sequenced genomes, the reaction steps of three-carbon compounds from glycerone-P to pyruvate form a conserved core module, which is found in almost all organisms and which sometimes contains operon structures in bacterial genomes. Gluconeogenesis is a synthesis pathway of glucose from noncarbohydrate precursors. It is essentially a reversal of glycolysis with minor variations of alternative paths.

[Glycolysis (Embden-Meyerhof pathway), glucose => pyruvate (module M00001, complete in this genome)]
1. alpha-D-Glucose => alpha-D-Glucose 6-phosphate. ATP + alpha-D-Glucose <=> ADP + alpha-D-Glucose 6-phosphate (R01786, EC 2.7.1.2). Catalysed by glucokinase: BFV63_15490.
2. alpha-D-Glucose 6-phosphate <=> D-Fructose 6-phosphate (R13199, EC 5.3.1.9). Catalysed by glucose-6-phosphate isomerase: BFV63_01435.
3. D-Fructose 6-phosphate => D-Fructose 1,6-bisphosphate. ATP + D-Fructose 6-phosphate <=> ADP + D-Fructose 1,6-bisphosphate (R00756, EC 2.7.1.11). Catalysed by 6-phosphofructokinase 1: BFV63_21685; 6-phosphofructokinase 2: BFV63_09160.
4. D-Fructose 1,6-bisphosphate <=> Glycerone phosphate + D-Glyceraldehyde 3-phosphate (R01068, EC 4.1.2.13). Catalysed by fructose-bisphosphate aldolase, class II: BFV63_01705, BFV63_18240; fructose-bisphosphate aldolase, class I: BFV63_14455.
5. Glycerone phosphate <=> D-Glyceraldehyde 3-phosphate. D-Glyceraldehyde 3-phosphate <=> Glycerone phosphate (R01015, EC 5.3.1.1). Catalysed by triosephosphate isomerase (TIM): BFV63_21665.
6. D-Glyceraldehyde 3-phosphate <=> 3-Phospho-D-glyceroyl phosphate. D-Glyceraldehyde 3-phosphate + Orthophosphate + NAD+ <=> 3-Phospho-D-glyceroyl phosphate + NADH + H+ (R01061, EC 1.2.1.12). Catalysed by glyceraldehyde 3-phosphate dehydrogenase (phosphorylating): BFV63_08930, BFV63_12920.
7. 3-Phospho-D-glyceroyl phosphate <=> 3-Phospho-D-glycerate. ATP + 3-Phospho-D-glycerate <=> ADP + 3-Phospho-D-glyceroyl phosphate (R01512, EC 2.7.2.3). Catalysed by phosphoglycerate kinase: BFV63_18245.
8. 3-Phospho-D-glycerate <=> 2-Phospho-D-glycerate. 2-Phospho-D-glycerate <=> 3-Phospho-D-glycerate (R01518, EC 5.4.2.11, 5.4.2.12). Catalysed by 2,3-bisphosphoglycerate-dependent phosphoglycerate mutase: gpmA (BFV63_06540); 2,3-bisphosphoglycerate-independent phosphoglycerate mutase: BFV63_00750; 2,3-bisphosphoglycerate-dependent phosphoglycerate mutase: BFV63_03280.
9. 2-Phospho-D-glycerate <=> Phosphoenolpyruvate. 2-Phospho-D-glycerate <=> Phosphoenolpyruvate + H2O (R00658, EC 4.2.1.11). Catalysed by enolase 1/2/3: BFV63_17565.
10. Phosphoenolpyruvate => Pyruvate. ATP + Pyruvate <=> ADP + Phosphoenolpyruvate (R00200, EC 2.7.1.40). Catalysed by pyruvate kinase: BFV63_09440, BFV63_13305.

[Gluconeogenesis, oxaloacetate => fructose-6P (module M00003, complete in this genome)]
1. Oxaloacetate => Phosphoenolpyruvate. ATP + Oxaloacetate <=> ADP + Phosphoenolpyruvate + CO2 (R00341, EC 4.1.1.49). Catalysed by phosphoenolpyruvate carboxykinase (ATP): BFV63_20475.
2. Phosphoenolpyruvate <=> 2-Phospho-D-glycerate. Reaction R00658 (BFV63_17565), as in step 9 of module M00001.
3. 2-Phospho-D-glycerate <=> 3-Phospho-D-glycerate. Reaction R01518 (gpmA, BFV63_00750, BFV63_03280), as in step 8 of module M00001.
4. 3-Phospho-D-glycerate <=> 3-Phospho-D-glyceroyl phosphate. Reaction R01512 (BFV63_18245), as in step 7 of module M00001.
5. 3-Phospho-D-glyceroyl phosphate <=> D-Glyceraldehyde 3-phosphate. Reaction R01061 (BFV63_08930, BFV63_12920), as in step 6 of module M00001.
6. D-Glyceraldehyde 3-phosphate <=> Glycerone phosphate. Reaction R01015 (BFV63_21665), as in step 5 of module M00001.
7. Glycerone phosphate + D-Glyceraldehyde 3-phosphate <=> D-Fructose 1,6-bisphosphate. Reaction R01068 (BFV63_01705, BFV63_18240, BFV63_14455), as in step 4 of module M00001.
8. D-Fructose 1,6-bisphosphate => D-Fructose 6-phosphate. D-Fructose 1,6-bisphosphate + H2O <=> D-Fructose 6-phosphate + Orthophosphate (R00762, EC 3.1.3.11). Catalysed by fructose-1,6-bisphosphatase II: BFV63_18265, BFV63_21645; fructose-1,6-bisphosphatase I: BFV63_02345.

[Pyruvate oxidation, pyruvate => acetyl-CoA (module M00307, complete in this genome)]
1. Pyruvate + Thiamin diphosphate => 2-(alpha-Hydroxyethyl)thiamine diphosphate. Pyruvate + Thiamin diphosphate <=> 2-(alpha-Hydroxyethyl)thiamine diphosphate + CO2 (R00014, EC 1.2.4.1). Catalysed by pyruvate dehydrogenase E1 component: BFV63_03765.
2. 2-(alpha-Hydroxyethyl)thiamine diphosphate + Enzyme N6-(lipoyl)lysine <=> [Dihydrolipoyllysine-residue acetyltransferase] S-acetyldihydrolipoyllysine + Thiamin diphosphate (R03270, EC 1.2.4.1). Catalysed by pyruvate dehydrogenase E1 component: BFV63_03765.
3. [Dihydrolipoyllysine-residue acetyltransferase] S-acetyldihydrolipoyllysine <=> Acetyl-CoA + Enzyme N6-(dihydrolipoyl)lysine. Acetyl-CoA + Enzyme N6-(dihydrolipoyl)lysine <=> CoA + [Dihydrolipoyllysine-residue acetyltransferase] S-acetyldihydrolipoyllysine (R02569, EC 2.3.1.12). Catalysed by pyruvate dehydrogenase E2 component (dihydrolipoyllysine-residue acetyltransferase): aceF (BFV63_03770).
Alternative to steps 1-3: Pyruvate => Acetyl-CoA. Pyruvate + CoA + NAD+ <=> Acetyl-CoA + CO2 + NADH + H+ (R00209, EC 1.2.1.104). Catalysed by pyruvate dehydrogenase E1 component: BFV63_03765; dihydrolipoyl dehydrogenase: BFV63_03775; pyruvate dehydrogenase E2 component (dihydrolipoyllysine-residue acetyltransferase): aceF. Alternatively: 2 Reduced ferredoxin + Acetyl-CoA + CO2 + 2 H+ <=> 2 Oxidized ferredoxin + Pyruvate + CoA (R01196, EC 1.2.7.1). Catalysed by pyruvate-ferredoxin/flavodoxin oxidoreductase: BFV63_11715. Alternatively: Pyruvate + CoA + Oxidized flavodoxin <=> Acetyl-CoA + CO2 + Reduced flavodoxin (R10866, EC 1.2.8.1). Catalysed by pyruvate-ferredoxin/flavodoxin oxidoreductase: BFV63_11715.
4. Enzyme N6-(dihydrolipoyl)lysine <=> Enzyme N6-(lipoyl)lysine. Enzyme N6-(dihydrolipoyl)lysine + NAD+ <=> Enzyme N6-(lipoyl)lysine + NADH + H+ (R07618, EC 1.8.1.4). Catalysed by dihydrolipoyl dehydrogenase: BFV63_03775.

[Further reactions]
alpha-D-Glucose <=> beta-D-Glucose (R01602, EC 5.1.3.3). Catalysed by aldose 1-epimerase: BFV63_06545.
beta-D-Glucose => beta-D-Glucose 6-phosphate. ATP + beta-D-Glucose <=> ADP + beta-D-Glucose 6-phosphate (R01600, EC 2.7.1.2). Catalysed by glucokinase: BFV63_15490.
alpha-D-Glucose 6-phosphate <=> beta-D-Glucose 6-phosphate (R02739, EC 5.1.3.15, 5.3.1.9). Catalysed by glucose-6-phosphate 1-epimerase: BFV63_08925; glucose-6-phosphate isomerase: BFV63_01435.
alpha-D-Glucose 6-phosphate <=> beta-D-Fructose 6-phosphate (R02740, EC 5.3.1.9). Catalysed by glucose-6-phosphate isomerase: BFV63_01435.
Pyruvate <=> Phosphoenolpyruvate. ATP + Pyruvate + H2O <=> AMP + Phosphoenolpyruvate + Orthophosphate (R00199, EC 2.7.9.2). Catalysed by pyruvate, water dikinase: BFV63_09280.
Acetate => Acetyl-CoA. ATP + Acetate + CoA <=> AMP + Diphosphate + Acetyl-CoA (R00235, EC 6.2.1.1). Catalysed by acetyl-CoA synthetase: BFV63_01665.
Acetaldehyde <=> Acetate. Acetaldehyde + NAD+ + H2O <=> Acetate + NADH + H+ (R00710, EC 1.2.1.3). Catalysed by aldehyde dehydrogenase (NAD+): BFV63_02890.
Acetaldehyde <=> Acetate. Acetaldehyde + NADP+ + H2O <=> Acetate + NADPH + H+ (R00711, EC 1.2.1.-). Catalysed by aldehyde dehydrogenase: BFV63_21280.
Ethanol <=> Acetaldehyde. Ethanol + NADP+ <=> Acetaldehyde + NADPH + H+ (R00746, EC 1.1.1.2). Catalysed by alcohol/geraniol dehydrogenase (NADP+): BFV63_19625.
Ethanol <=> Acetaldehyde. Ethanol + NAD+ <=> Acetaldehyde + NADH + H+ (R00754, EC 1.1.1.1). Catalysed by alcohol dehydrogenase: BFV63_21775; S-(hydroxymethyl)glutathione dehydrogenase / alcohol dehydrogenase: BFV63_10710; acetaldehyde dehydrogenase / alcohol dehydrogenase: BFV63_12400; alcohol dehydrogenase, propanol-preferring: BFV63_11390.
D-Glucose 1-phosphate => alpha-D-Glucose. D-Glucose 1-phosphate + H2O <=> alpha-D-Glucose + Orthophosphate (R00947, EC 3.1.3.10). Catalysed by glucose-1-phosphatase: BFV63_07770; glucose-1-phosphatase: BFV63_21870.
D-Glucose 1-phosphate <=> alpha-D-Glucose 6-phosphate (R00959, EC 5.4.2.2). Catalysed by phosphoglucomutase: BFV63_06295.
D-Glucose => alpha-D-Glucose 6-phosphate. Protein N(pi)-phospho-L-histidine + D-Glucose <=> Protein histidine + alpha-D-Glucose 6-phosphate (R02738, EC 2.7.1.199). Catalysed by sugar PTS system EIIA component: BFV63_15630; glucose PTS system EIICB or EIICBA component: BFV63_08240; maltose/glucose PTS system EIICB component: BFV63_16040, BFV63_17555, BFV63_19255; glucose PTS system EIICBA or EIICB component: BFV63_05330.
Salicin => Salicin 6-phosphate. Protein N(pi)-phospho-L-histidine + Salicin <=> Protein histidine + Salicin 6-phosphate (R04394, EC 2.7.1.-). Catalysed by beta-glucoside (arbutin/salicin/cellobiose) PTS system EIICB component: BFV63_17275; sugar PTS system EIIA component: BFV63_15630.
Salicin 6-phosphate => beta-D-Glucose 6-phosphate. Salicin 6-phosphate + H2O <=> Salicyl alcohol + beta-D-Glucose 6-phosphate (R05134, EC 3.2.1.86). Catalysed by 6-phospho-beta-glucosidase: BFV63_09105; 6-phospho-beta-glucosidase: BFV63_00235, BFV63_06900, BFV63_11025, BFV63_15845, BFV63_17280, BFV63_17830, BFV63_18130.
Arbutin => Arbutin 6-phosphate. Protein N(pi)-phospho-L-histidine + Arbutin <=> Protein histidine + Arbutin 6-phosphate (R05132, EC 2.7.1.-). Catalysed by beta-glucoside (arbutin/salicin/cellobiose) PTS system EIICB component: BFV63_17275; sugar PTS system EIIA component: BFV63_15630.
Arbutin 6-phosphate => beta-D-Glucose 6-phosphate. Arbutin 6-phosphate + H2O <=> Hydroquinone + beta-D-Glucose 6-phosphate (R05133, EC 3.2.1.86). Catalysed by 6-phospho-beta-glucosidase: BFV63_09105; 6-phospho-beta-glucosidase: BFV63_00235, BFV63_06900, BFV63_11025, BFV63_15845, BFV63_17280, BFV63_17830, BFV63_18130.

[Compounds on the reference map, across all species]
Pyruvate; Acetyl-CoA; D-Glucose; Acetate; Oxaloacetate; Thiamin diphosphate; Phosphoenolpyruvate; Acetaldehyde; D-Fructose 6-phosphate; D-Glucose 1-phosphate; Glycerone phosphate; D-Glyceraldehyde 3-phosphate; (S)-Lactate; 3-Phospho-D-glycerate; beta-D-Glucose; 3-Phospho-D-glyceroyl phosphate; alpha-D-Glucose; D-Fructose 1,6-bisphosphate; Ethanol; 2-Phospho-D-glycerate; alpha-D-Glucose 6-phosphate; 2,3-Bisphospho-D-glycerate; beta-D-Glucose 6-phosphate; Salicin; 2-(alpha-Hydroxyethyl)thiamine diphosphate; Arbutin; Arbutin 6-phosphate; Salicin 6-phosphate; Enzyme N6-(lipoyl)lysine; Enzyme N6-(dihydrolipoyl)lysine; [Dihydrolipoyllysine-residue acetyltransferase] S-acetyldihydrolipoyllysine

[Modules complete in this genome]
Glycolysis, core module involving three-carbon compounds (M00002)
Gluconeogenesis, oxaloacetate => fructose-6P (M00003)
Glycolysis (Embden-Meyerhof pathway), glucose => pyruvate (M00001)
Pyruvate oxidation, pyruvate => acetyl-CoA (M00307)

[Related pathways]
Citrate cycle (TCA cycle); Pentose phosphate pathway; Starch and sucrose metabolism; Pyruvate metabolism; Propanoate metabolism
